Cysteine and methionine metabolism in Megamonas hypermegale ART12/1
Subsystem of 657316.3 (emmamglass/PATHGENN), a genome-scale metabolic model of Megamonas hypermegale ART12/1. It holds 26 reactions and 31 genes.
The model file names no subsystems; reactions are grouped by the subsystem or pathway that their identifiers have in BiGG, VMH, KEGG or MetaCyc, so a group may be only a fragment of its pathway.
Gene identifiers with a prefix, such as mfun:GXM21_10990, appear to be sequence matches in KEGG and can belong to other species.

1. 1,2-Dihydroxy-5-(Methylthio)Pent-1-En-3-One:Oxygen Oxidoreductase (rxn32462_c), EC 1.13.11.54
   1,2-dihydroxy-3-keto-5-methylthiopentene + O2 → 4-methylthio 2-oxobutyrate + Formate + 2 H+  (cytosol)
   Genes: mfun:GXM21_10990

2. 2-keto-4-methylthiobutyrate transamination (rxn32249_c), EC 2.6.1.5, 2.6.1.57
   L-Glutamate + 4-methylthio 2-oxobutyrate ⇌ 2-Oxoglutarate + L-Methionine  (cytosol)
   Genes: mdv:C5Q96_00430 or mhg:MHY_07170

3. L-Cysteate:2-oxoglutarate aminotransferase (rxn33740_c), EC 2.6.1.1
   L-Cysteate + 2-Oxoglutarate ⇌ L-Glutamate + 3-Sulfopyruvate  (cytosol)
   Genes: mfun:GXM21_09470

4. 3-Sulfino-L-Alanine:2-Oxoglutarate Aminotransferase (rxn33295_c), EC 2.6.1.1
   3-Sulfinoalanine + 2-Oxoglutarate ⇌ 3-Sulfinopyruvate + L-Glutamate  (cytosol)
   Genes: mfun:GXM21_09470

5. CGT (rxn34671_c), EC 2.6.1.1, 2.6.1.3
   Mercaptopyruvate + L-Glutamate ⇌ 2-Oxoglutarate + L-Cysteine  (cytosol)
   Genes: mfun:GXM21_09470

6. L-Cysteine Hydrogen-Sulfide-Lyase (Deaminating; Pyruvate-Forming) (rxn33352_c), EC 4.1.99.1, 4.4.1.1, 4.4.1.28
   L-Cysteine + H2O → H2S + NH3 + Pyruvate + H+  (cytosol)
   Genes: mfun:GXM21_11840 or mfe:Mefer_1194 or fia:NA23_01565 or mhg:MHY_04050

7. L-Cystine L-Cysteine-Lyase (Deaminating) (rxn01735_c), EC 4.4.1.1, 4.4.1.8
   L-Cystine + H2O ⇌ Thiocysteine + NH3 + Pyruvate  (cytosol)
   Genes: mfun:GXM21_11840 or fia:NA23_01565 or mhg:MHY_04050

8. O-Acetyl-L-Homoserine:Hydrogen Sulfide S-(3-Amino-3-Carboxypropyl)Transferase (rxn35281_c), EC 2.5.1.49, 4.2.99.10
   O-Acetyl-L-homoserine + H2S → Acetate + Homocysteine  (cytosol)
   Genes: mhg:MHY_18160 or mfun:GXM21_08545

9. 5-Methyltetrahydrofolate:L-homocysteine S-methyltransferase (rxn35345_c), EC 2.1.1.13
   5-Methyltetrahydrofolate + Homocysteine ⇌ L-Methionine + Tetrahydrofolate  (cytosol)
   Genes: daa:AKL17_2636 or eel:EUBELI_01383 or mhg:MHY_05560

10. L-Methionine methanethiol-lyase (deaminating) (rxn30731_c), EC 4.4.1.11
   H2O + L-Methionine → MTTL + NH3 + 2-Oxobutyrate  (cytosol)
   Genes: cbi:CLJ_B0032

11. Methionine Adenosyltransferase (rxn28979_c), EC 2.5.1.6
   H2O + ATP + L-Methionine → Phosphate + PPi + S-Adenosyl-L-methionine + H+  (cytosol)
   Genes: mhg:MHY_12350

12. DNA (cytosine-5-)-methyltransferase (rxn35283_c), EC 2.1.1.37
   DNA cytosine + S-Adenosyl-L-methionine ⇌ DNA 5-methylcytosine + S-Adenosyl-homocysteine + H+  (cytosol)
   Genes: plh:VT85_23895

13. ADENOSYLHOMOCYSTEINASE-RXN (rxn33400_c), EC 3.3.1.1
   H2O + S-Adenosyl-homocysteine ⇌ Homocysteine + Adenosine  (cytosol)
   Genes: mhg:MHY_23100

14. Adenosylmethionine Decarboxylase (rxn32132_c), EC 4.1.1.50
   S-Adenosyl-L-methionine + H+ → CO2 + S-Adenosylmethioninamine  (cytosol)
   Genes: mfun:GXM21_01725 or mfun:GXM21_03700

15. Putrescine Aminopropyltransferase (rxn28988_c), EC 2.5.1.16
   Putrescine + S-Adenosylmethioninamine ⇌ 5-Methylthioadenosine + Spermidine + H+  (cytosol)
   Genes: mhg:MHY_16150

16. S-Adenosylmethioninamine:Spermidine 3-Aminopropyltransferase (rxn34576_c), EC 2.5.1.16, 2.5.1.22
   Spermine + H+ + 5-Methylthioadenosine ⇌ Spermidine + S-Adenosylmethioninamine  (cytosol)
   Genes: mhg:MHY_16150

17. Cysteine Synthase (rxn32343_c), EC 2.5.1.47, 2.5.1.65
   H2S + O-Acetyl-L-serine → Acetate + L-Cysteine  (cytosol)
   Genes: mhg:MHY_18150

18. (R)-2-hydroxyacid:NAD+ oxidoreductase (rxn04934_c), EC 1.1.1.272, 1.1.1.337
   (2R)-3-Sulfolactate + NAD ⇌ 3-Sulfopyruvate + NADH + H+  (cytosol)
   Genes: mhg:MHY_19490

19. Beta-cystathionase (rxn30634_c), EC 4.4.1.8
   (2R)-2-azaniumyl-4-{[(2R)-2-azaniumyl-2-carboxylatoethyl]sulfanyl}butanoate + H2O → Homocysteine + NH3 + Pyruvate  (cytosol)
   Genes: mfun:GXM21_11840 or fia:NA23_01565 or mhg:MHY_04050

20. S-Methyl-5'-Thioadenosine:Phosphate S-Methyl-5-Thio-Alpha-D-Ribosyl-Transferase (rxn01022_c), EC 2.4.2.28
   methylthioribose-1-phosphate + Adenine → Phosphate + 5-Methylthioadenosine  (cytosol)
   Genes: mhg:MHY_27640

21. L-Serine hydro-lyase (deaminating) (rxn00426_c), EC 4.3.1.17
   L-Serine ⇌ Dehydroalanine + H2O  (cytosol)
   Genes: mfun:GXM21_10725 or mhg:MHY_01090

22. Homoserine O-Succinyltransferase (rxn33981_c), EC 2.3.1.46
   Succinyl-CoA + L-Homoserine → O-Succinyl-L-homoserine + CoA  (cytosol)
   Genes: mhg:MHY_06290

23. Acetyl-CoA:L-homoserine O-acetyltransferase (rxn01303_c), EC 2.3.1.31
   Acetyl-CoA + L-Homoserine → CoA + O-Acetyl-L-homoserine  (cytosol)
   Genes: mhg:MHY_06290

24. 3-Mercaptolactate:NAD+ oxidoreductase (rxn02228_c), EC 1.1.1.27
   3-Mercaptolactate + NAD ⇌ NADH + H+ + Mercaptopyruvate  (cytosol)
   Genes: mfun:GXM21_10970 or mhg:MHY_00870 or mhg:MHY_21420

25. 5-Methylthio-5-deoxy-D-ribose-1-phosphate ketol-isomerase (rxn03057_c), EC 5.3.1.23
   methylthioribose-1-phosphate ⇌ methylthioribulose-1-phosphate  (cytosol)
   Genes: aae:aq_2114

26. Serine Acetyltransferase (rxn27109_c), EC 2.3.1.30
   Acetyl-CoA + L-Serine ⇌ CoA + O-Acetyl-L-serine  (cytosol)
   Genes: mhg:MHY_25030